Phenylalanine metabolism in Streptomyces albus J1074
Subsystem of Path2Models BMID000000142451, a genome-scale metabolic model of Streptomyces albus J1074. It holds 18 reactions and 32 genes.
The model assigns no subsystems; reactions are grouped by the KEGG pathway of their KEGG reaction, so a group may be only a fragment of its pathway. Arrows are two-way because the pipeline did not curate directions.

reaction | equation | compartment | EC | gene rule | PMID
MNXR4405_i: Phenylpyruvate:oxygen oxidoreductase (hydroxylating,decarboxylating) | CO(2) + (2-hydroxyphenyl)acetate ⇌ keto-phenylpyruvate + dioxygen | intracellular | 1.13.11.27 | XNR_1801 | -
MNXR156_i: (2E)-3-(3-hydroxyphenyl)prop-2-enoate,NADH:oxygen oxidoreductase (2-hydroxylating) | H(+) + NADH(2-) + 3-coumarate + dioxygen ⇌ 2,3-dihydroxy-trans-cinnamate + H2O + NAD(+) | intracellular | 1.14.13.127 | XNR_1086 or XNR_4437 | -
MNXR1169_i: trans-cinnamate,NADH:oxygen oxidoreductase (2,3-hydroxylating) | H(+) + NADH(2-) + dioxygen + (2E)-3-phenylprop-2-enoate ⇌ (2E)-3-(cis-5,6-dihydroxycyclohexa-1,3-dien-1-yl)prop-2-enoate + NAD(+) | intracellular | 1.14.12.19 | XNR_4939 | -
MNXR162_i: 3-(3-hydroxyphenyl)propanoate,NADH:oxygen oxidoreductase (2-hydroxylating) | H2O + NAD(+) + 3-(2,3-dihydroxyphenyl)propanoate ⇌ H(+) + NADH(2-) + 3-(3-hydroxyphenyl)propanoate + dioxygen | intracellular | 1.14.13.127 | XNR_1086 or XNR_4437 | -
MNXR4410_i: 3-phenylpropanoate,NADH:oxygen oxidoreductase (2,3-hydroxylating) | H(+) + NADH(2-) + 3-phenylpropionate + dioxygen ⇌ 3-(cis-5,6-dihydroxycyclohexa-1,3-dienyl)propanoate + NAD(+) | intracellular | 1.14.12.19 | XNR_4939 | -
MNXR60328_i: (S)-3-hydroxyacyl-CoA:NAD+ oxidoreductase | H(+) + NADH(2-) + 3-oxoadipyl-CoA(5-) ⇌ 3-hydroxyadipyl-CoA + NAD(+) | intracellular | 1.1.1.157, 1.1.1.35 | XNR_0008 or XNR_0221 or XNR_0454 or XNR_1452 or XNR_2160 or XNR_5241 or XNR_5931 or XNR_0300 | -
MNXR60329_i: (3S)-3-hydroxyacyl-CoA hydro-lyase | H2O + 2,3-didehydroadipoyl-CoA ⇌ 3-hydroxyadipyl-CoA | intracellular | 4.2.1.17 | XNR_0150 or XNR_0152 or XNR_0335 or XNR_2271 or XNR_0300 | -
MNXR7121_i: L-phenylalanine:NAD+ oxidoreductase (deaminating) | H2O + NAD(+) + L-phenylalanine ⇌ H(+) + NADH(2-) + NH4(+) + keto-phenylpyruvate | intracellular | 1.4.1.20, 1.4.1.9 | XNR_2937 or XNR_4825 or XNR_4967 | -
MNXR4149_i: Phenethylamine:oxygen oxidoreductase (deaminating) | H2O + dioxygen + phenylethylamine ⇌ NH4(+) + hydrogen peroxide + phenylacetaldehyde | intracellular | 1.4.3.21, 1.4.3.22, 1.4.3.4, 1.4.3.6 | XNR_5488 | -
MNXR706_i: 2-phenylacetamide amidohydrolase | H(+) + H2O + 2-phenylacetamide ⇌ H(+) + NH4(+) + phenylacetate | intracellular | 3.5.1.4 | XNR_0864 or XNR_2023 | -
MNXR10200_i: L-Phenylalanine:oxygen oxidoreductase (deaminating) | H2O + dioxygen + L-phenylalanine ⇌ NH4(+) + keto-phenylpyruvate + hydrogen peroxide | intracellular | 1.4.3.2 | XNR_2937 or XNR_4825 or XNR_4967 | -
MNXR32168_i: L-Phenylalanine:2-oxoglutarate aminotransferase | 2-oxoglutarate + L-phenylalanine ⇌ keto-phenylpyruvate + L-glutamate | intracellular | 2.6.1.1, 2.6.1.24, 2.6.1.42, 2.6.1.5, 2.6.1.57, 2.6.1.58, 2.6.1.60, 2.6.1.7, 2.6.1.9 | XNR_2937 or XNR_4825 or XNR_4967 | -
MNXR8072_i: L-phenylalanine:pyruvate aminotransferase | pyruvate + L-phenylalanine ⇌ keto-phenylpyruvate + L-alanine zwitterion | intracellular | 2.6.1.58 | XNR_2937 or XNR_4825 or XNR_4967 | -
MNXR4073_i: Phenylacetate:CoA ligase | diphosphate(3-) + AMP + phenylacetyl-CoA(4-) ⇌ CoA + ATP + phenylacetate | intracellular | 6.2.1.-, 6.2.1.30 | XNR_2155 | -
MNXR19040_i: phenylacetyl-CoA:oxygen oxidoreductase (1,2-epoxidizing) | H2O + 2-(1,2-epoxy-1,2-dihydrophenyl)acetyl-CoA + NADP(+) ⇌ H(+) + dioxygen + phenylacetyl-CoA(4-) + NADPH | intracellular | 1.14.13.149 | XNR_2161 or XNR_2162 or XNR_2163 or XNR_2165 or XNR_5883 or XNR_5884 or XNR_5885 | -
MNXR3787_i: N-Benzoylglycine amidohydrolase | benzoate + glycine ⇌ N-benzoylglycine + H2O | intracellular | 3.5.1.32 | XNR_2026 | -
MNXR19039_i: 2-(1,2-epoxy-1,2-dihydrophenyl)acetyl-CoA isomerase | oxepin-CoA ⇌ 2-(1,2-epoxy-1,2-dihydrophenyl)acetyl-CoA | intracellular | 5.3.3.18 | XNR_1659 | -
MNXR61240_i: R09839 | CoA + 3-oxo-5,6-dehydrosuberyl-CoA ⇌ acetyl-CoA(4-) + 2,3-didehydroadipoyl-CoA | intracellular | - | XNR_1659 | -